Path2Models BMID000000140590: Aminobenzoate degradation
Organism: Methylobacterium extorquens (strain CM4 / NCIMB 13688)
8 reactions and 7 genes.
The model assigns no subsystems; reactions are grouped by the KEGG pathway of their KEGG reaction, so a group may be only a fragment of its pathway. Arrows are two-way because the pipeline did not curate directions.

1. (S)-3-Hydroxybutanoyl-CoA hydro-lyase (MNXR1863_i), EC 4.2.1.-, 4.2.1.116, 4.2.1.17, 4.2.1.55
   H2O + crotonoyl-CoA(4-) <=> (S)-3-hydroxybutanoyl-CoA(4-)  (intracellular)
   Genes: Mchl_3565 or Mchl_4607

2. 4-Nitrophenyl phosphate phosphohydrolase (MNXR6332_i), EC 3.1.3.1, 3.1.3.2, 3.1.3.41
   H2O + 4-nitrophenyl phosphate <=> H(+) + 4-nitrophenolate + phosphate  (intracellular)
   Genes: Mchl_1849

3. Anthranilate,NADH:oxygen oxidoreductase (1,2-hydroxylating, deaminating, decarboxylating) (MNXR6101_i), EC 1.14.12.1
   3 H(+) + NADH(2-) + anthranilate + dioxygen <=> CO(2) + NH4(+) + catechol + NAD(+)  (intracellular)
   Genes: Mchl_0941

4. Anthranilate,NADPH:oxygen oxidoreductase (1,2-hydroxylating, deaminating, decarboxylating) (MNXR5836_i), EC 1.14.12.1
   3 H(+) + anthranilate + dioxygen + NADPH <=> CO(2) + NH4(+) + catechol + NADP(+)  (intracellular)
   Genes: Mchl_0941

5. benzoylformate carboxy-lyase (benzaldehyde-forming) (MNXR7078_i), EC 4.1.1.7
   H(+) + phenylglyoxylate <=> CO(2) + benzaldehyde  (intracellular)
   Genes: Mchl_2750

6. 4-Hydroxybenzoylformate carboxy-lyase (MNXR15111_i), EC 4.1.1.7
   H(+) + 4-hydroxyphenylglyoxylate <=> CO(2) + 4-hydroxybenzaldehyde  (intracellular)
   Genes: Mchl_2750

7. Acylamide aminohydrolase (MNXR9831_i), EC 3.5.1.13, 3.5.1.4, 3.5.5.1
   H2O + benzamide <=> NH4(+) + benzoate  (intracellular)
   Genes: Mchl_3681

8. Benzoyl phosphate phosphohydrolase (MNXR59251_i), EC 3.6.1.7
   H2O + Benzoyl phosphate <=> 2 H(+) + benzoate + phosphate  (intracellular)
   Genes: Mchl_3223

Genes: Mchl_3565, Mchl_4607, Mchl_1849, Mchl_0941, Mchl_3223, Mchl_3681, Mchl_2750